De Novo Triacylglycerol Biosynthesis TG(i-24:0/i-13:0/16:0) (PW167813)

Organism: Bos taurus
Category: Metabolic
Propagated by homology from PW043910

Description
A triglyceride (TG, triacylglycerol, TAG, or triacylglyceride) is an ester derived from glycerol and three fatty acids. Triglycerides are the main constituents of body fat in humans and other animals, as well as vegetable fat. They are also present in the blood to enable the bidirectional transference of adipose fat and blood glucose from the liver, and are a major component of human skin oils. (Wikipedia) De novo biosynthesis of triglycerides is also known as the phosphatidic acid pathway, and it is mainly associated with the liver and adipose tissue. All membrane-localized enzymes are coloured dark green in the image. First, dihydroxyacetone phosphate (or glycerone phosphate) from glycolysis is used by the cytosolic enzyme glycerol-3-phosphate dehydrogenase [NAD(+)] to synthesize sn-glycerol 3-phosphate. Second, the mitochondrial outer membrane enzyme glycerol-3-phosphate acyltransferase esterifies an acyl-group to the sn-1 position of sn-glycerol 3-phosphate to form 1-acyl-sn-glycerol 3-phosphate (lysophosphatidic acid or LPA). The next three steps are localized to the endoplasmic reticulum membrane. The enzyme 1-acyl-sn-glycerol-3-phosphate acyltransferase converts LPA into phosphatidic acid (1,2-diacyl-sn-glycerol 3-phosphate) by esterifying an acyl-group to the sn-2 position of the glycerol backbone. Next, magnesium-dependent phosphatidate phosphatase catalyzes the conversion of phosphatidic acid into diacylglycerol. Last, the enzyme diacylglycerol O-acyltransferase synthesizes triacylglycerol from diacylglycerol and a fatty acyl-CoA.

Reactions among these elements
1. Dihydroxyacetone phosphate + NADH => Glycerol 3-phosphate + NAD; catalyst: Glycerol-3-phosphate dehydrogenase [NAD(+)], cytoplasmic (GPD1)
2. Isotetracosanoyl-CoA + Glycerol 3-phosphate => Coenzyme A + LysoPA(i-24:0/0:0); catalyst: Glycerol-3-phosphate acyltransferase (GNPAT)
3. LysoPA(i-24:0/0:0) + Isotridecanoyl-CoA => Coenzyme A + PA(i-24:0/i-13:0); catalyst: 1-Acyl-sn-glycerol-3-phosphate acyltransferase (AGPAT1)
4. PA(i-24:0/i-13:0) + Water => DG(i-24:0/i-13:0/0:0) + Phosphate; catalyst: Phosphatidate phosphatase

Proteins
Glycerol-3-phosphate dehydrogenase [NAD(+)], cytoplasmic (GPD1, Q5EA88)

Metabolites
Coenzyme A; DG(i-24:0/i-13:0/0:0); Dihydroxyacetone phosphate; Glycerol 3-phosphate; Hydrogen Ion; Isotetracosanoyl-CoA; Isotridecanoyl-CoA; LysoPA(i-24:0/0:0); NAD; NADH; PA(i-24:0/i-13:0); Phosphate; TG(i-24:0/i-13:0/16:0); Water